AGORA2 Streptococcus agalactiae GB00891: Pyrimidine synthesis
Organism: Streptococcus agalactiae GB00891
22 reactions and 19 genes.

reaction | equation | compartment | EC | gene rule | PMID
Carbamoyl-Phosphate Synthase (Glutamine-Hydrolysing) | 2 ATP + L-glutamine + Water + Bicarbonate → 2 ADP + Carbamoyl phosphate + L-glutamate + 2 proton + hydrogenphosphate | cytosol | 6.3.5.5 | 1154938.3.1182_1.peg or 1154938.3.1183_4.peg or 1154938.3.1679_1.peg or 1154938.3.1680_4.peg | -
aspartate carbamoyltransferase | L-aspartate + Carbamoyl phosphate → N-Carbamoyl-L-aspartate + proton + hydrogenphosphate | cytosol | 2.1.3.2 | 1154938.3.1681_5.peg | -
Dihydroorotase | (S)-dihydroorotate + Water ⇌ N-Carbamoyl-L-aspartate + proton | cytosol | 3.5.2.3 | 1154938.3.1682_6.peg | -
CTP Synthase (Glutamine) | ATP + L-glutamine + Water + UTP → ADP + CTP + L-glutamate + 2 proton + hydrogenphosphate | cytosol | 6.3.4.2 | 1154938.3.2006_19.peg | -
Fumarate dependent DHORD | (S)-dihydroorotate + Fumarate → Orotate + Succinate | cytosol | 1.3.98.1 | 1154938.3.458_9.peg | -
Orotidine-5-phosphate pyrophosphate phosphoribosyltransferase | Orotate + 5-Phospho-alpha-D-ribose 1-diphosphate → Orotidine 5-phosphate + Diphosphate | cytosol | 2.4.2.10 | 1154938.3.1683_13.peg | -
Orotidine-5-Phosphate Decarboxylase | proton + Orotidine 5-phosphate → Carbon dioxide + UMP | cytosol | 4.1.1.23 | 1154938.3.1684_14.peg | -
Uridine Kinase (ATP:Uridine) | ATP + Uridine → ADP + proton + UMP | cytosol | 2.7.1.213, 2.7.1.48 | SAG0347_RS114380 or WP_001227819.1 | -
cytidine kinase (dCTP:Cytidine) | Cytidine + dCTP → CMP + dCDP + proton | cytosol | 2.7.1.48 | SAG0347_RS114380 | -
cytidine kinase (dUTP:Cytidine) | Cytidine + dUTP → CMP + dUDP + proton | cytosol | 2.7.1.48 | SAG0347_RS114380 | -
cytidine kinase (dATP:Cytidine) | Cytidine + dATP → CMP + dADP + proton | cytosol | 2.7.1.48 | SAG0347_RS114380 | -
cytidine kinase (dGTP:Cytidine) | Cytidine + dGTP → CMP + dGDP + proton | cytosol | 2.7.1.48 | SAG0347_RS114380 | -
cytidine kinase (dTTP:Cytidine) | Cytidine + dTTP → CMP + dTDP + proton | cytosol | 2.7.1.48 | SAG0347_RS114380 | -
uridine kinase (GTP:Uridine) | GTP + Uridine → GDP + proton + UMP | cytosol | 2.7.1.48 | SAG0347_RS114380 or WP_001227819.1 | -
uridine kinase (ITP:Uridine) | ITP(3-) + Uridine → proton + IDP(3-) + UMP | cytosol | 2.7.1.48 | SAG0347_RS114380 or WP_001227819.1 | -
uridine kinase (UTP:Uridine) | Uridine + UTP → proton + UDP + UMP | cytosol | 2.7.1.48 | SAG0347_RS114380 | -
uridine kinase (dCTP:Uridine) | dCTP + Uridine → dCDP + proton + UMP | cytosol | 2.7.1.48 | SAG0347_RS114380 | -
uridine kinase (dUTP:Uridine) | dUTP + Uridine → dUDP + proton + UMP | cytosol | 2.7.1.48 | SAG0347_RS114380 | -
uridine kinase (dATP:Uridine) | dATP + Uridine → dADP + proton + UMP | cytosol | 2.7.1.48 | SAG0347_RS114380 | -
uridine kinase (dGTP:Uridine) | dGTP + Uridine → dGDP + proton + UMP | cytosol | 2.7.1.48 | SAG0347_RS114380 | -
uridine kinase (dTTP:Uridine) | dTTP + Uridine → dTDP + proton + UMP | cytosol | 2.7.1.48 | SAG0347_RS114380 | -
yUMP synthetase | alpha-D-Ribose 5-phosphate + uracil ⇌ Water + Pseudouridine 5-phosphate | cytosol | 4.2.1.70 | (SAG0347_RS110830 and SAG0347_RS112580) or ((SAG0347_RS114260 or SAG0347_RS111590) and (WP_001222207.1 or SAG0347_RS115925) and unknown genes and SAG0347_RS114745) | -